Inositol phosphate metabolism in Janibacter terrae
Subsystem of 103817.8 (emmamglass/ProbioticsAndWomensHealth), a genome-scale metabolic model of Janibacter terrae. It holds 7 reactions and 10 genes.
The model file names no subsystems; reactions are grouped by the subsystem or pathway that their identifiers have in BiGG, VMH, KEGG or MetaCyc, so a group may be only a fragment of its pathway.
The model names genes by KEGG entries, such as jte:ASJ30_10475. These are probably homologs, not this organism's own genes.

1. 1D-myo-Inositol 1-phosphate phosphohydrolase, EC 3.1.3.25
   Inositol 1-phosphate + H2O => L-Inositol + Phosphate  (cytosol)
   Genes: jte:ASJ30_10475 or jte:ASJ30_06820

2. 1D-myo-Inositol 4-phosphate phosphohydrolase, EC 3.1.3.25
   Inositol 4-phosphate + H2O => Phosphate + L-Inositol  (cytosol)
   Genes: jte:ASJ30_10475 or jte:ASJ30_06820

3. 2,4,6/3,5-Pentahydroxycyclohexanone hydro-lyase, EC 4.2.1.44
   2-Inosose => DKDI + H2O  (cytosol)
   Genes: micg:GJV80_21210 or jli:EXU32_15745

4. ATP:5-dehydro-2-deoxy-D-gluconate 6-phosphotransferase, EC 2.7.1.92
   5-Dehydro-2-deoxy-D-gluconate + ATP <=> DKHP + ADP + H+  (cytosol)
   Genes: jte:ASJ30_16080

5. D-Chiro-Inositol:Nad+ Oxidoreductase, EC 1.1.1.18, 1.1.1.369
   (+)-chiro-inositol + NAD <=> (2R,3R,4S,5S,6R)-2,3,4,5,6-pentahydroxycyclohexanone + NADH + H+  (cytosol)
   Genes: jte:ASJ30_16090 or jte:ASJ30_16045 or jte:ASJ30_16015

6. 5-Deoxy-Glucuranate Isomerase, EC 5.3.1.-
   5-Deoxy glucuronic acid <=> DKH  (cytosol)
   Genes: jte:ASJ30_16070

7. 3D-(3,5/4)-Trihydroxycyclohexane-1,2-Dione Acylhydrolase (Decyclizing), EC 3.7.1.-, 3.7.1.22
   H+ + 5-Deoxy glucuronic acid => H2O + DKDI  (cytosol)
   Genes: jte:ASJ30_16065

Genes: jte:ASJ30_10475, jte:ASJ30_06820, micg:GJV80_21210, jli:EXU32_15745, jte:ASJ30_16080, jte:ASJ30_16090, jte:ASJ30_16045, jte:ASJ30_16015, jte:ASJ30_16070, jte:ASJ30_16065